One subsystem of EMBL GEMs Staphylococcus capitis subsp capitis AYP1020, a genome-scale metabolic model of Staphylococcus capitis subsp capitis AYP1020: 4 reactions and 2 genes.
The model file names no subsystems; reactions are grouped by the subsystem or pathway that their identifiers have in BiGG, VMH, KEGG or MetaCyc, so a group may be only a fragment of its pathway.

- 3 H+ + Malonyl-[acyl-carrier protein] + 2 NADPH + Palmitoyl-ACP (n-C16:0ACP) → Acyl carrier protein + CO2 + H2O + 2 NADP+ + Octadecanoyl-ACP (n-C18:0ACP) in the cytosol. Fatty acid biosynthesis (n-C18:0), no gene assigned.
- Acetyl-CoA + 23 H+ + 8 Malonyl-CoA + 16 NADPH → 8 CO2 + 9 CoA + 7 H2O + 16 NADP+ + Octadecanoate (n-C18:0) in the cytosol. B-ketoacyl synthetase (octadecanoate) (EC 2.3.1.41), encoded by WP_002433345.1 and WP_047796027.1.
- Acetyl-CoA + 22 H+ + 8 Malonyl-CoA + 15 NADPH → 8 CO2 + 9 CoA + 7 H2O + 15 NADP+ + Octadecenoate (n-C18:1) in the cytosol. B-ketoacyl synthetase (n-C18:1), encoded by WP_002433345.1 and WP_047796027.1.
- Acetyl-CoA + 19 H+ + 7 Malonyl-CoA + 13 NADPH → 7 CO2 + 8 CoA + 6 H2O + Hexadecenoate (n-C16:1) + 13 NADP+ in the cytosol. B-ketoacyl synthetase (n-C16:1), encoded by WP_002433345.1 and WP_047796027.1.

Subsystem: Fatty acid synthesis